1262944.0 (lanl/friendlyNets): Peptidoglycan biosynthesis
Organism: Roseburia sp. CAG:303
7 reactions and 5 genes.
The model file names no subsystems; reactions are grouped by the subsystem or pathway that their identifiers have in BiGG, VMH, KEGG or MetaCyc, so a group may be only a fragment of its pathway.

reaction | equation | compartment | EC | gene rule | PMID
UDP-N-acetylmuramoyl-L-alanyl-D-glutamyl-L-lysine:alanyl-D-alanine | Ala-Ala + UDP-N-acetylmuramoyl-L-alanyl-gamma-D-glutamyl-L-lysine + ATP → ADP + Phosphate + H+ + UDPMurAc(oyl-L-Ala-D-gamma-Glu-L-Lys-D-Ala-D-Ala) | cytosol | 6.3.2.10 | CDE54731.1 | -
UDPMurAc(oyl-L-Ala-D-gamma-Glu-L-Lys-D-Ala-D-Ala):undecaprenyl-phosphate phospho-N-acetylmuramoyl-pentapeptide-transferase | Undecaprenylphosphate + UDPMurAc(oyl-L-Ala-D-gamma-Glu-L-Lys-D-Ala-D-Ala) ⇌ MurAc(oyl-L-Ala-D-gamma-Glu-L-Lys-D-Ala-D-Ala)-diphospho- undecaprenol + UMP | cytosol | 2.7.8.13 | CDE54823.1 | -
UDP-N-acetylmuramoyl-L-alanyl-gamma-D-glutamyl-meso-2,6-diaminopimeloyl-D-alanyl-D-alanine:undecaprenyl-phosphate phospho-N-acetylmuramoyl-pentapeptide-transferase | UDP-N-acetylmuramoyl-L-alanyl-D-glutamyl-6-carboxy-L-lysyl-D-alanyl- D-alanine + Undecaprenylphosphate ⇌ UMP + Undecaprenyl-diphospho-N-acetylmuramoyl-L-alanyl-D-glutamyl-meso-2-6-diaminopimeloyl-D-alanyl-D-alanine | cytosol | 2.7.8.13 | CDE54823.1 | -
UDP-N-acetyl-D-glucosamine:undecaprenyl-diphospho-N-acetylmuramoyl-L-alanyl-gamma-D-glutamyl-meso-2,6-diaminopimeloyl-D-alanyl-D-alanine 4-beta-N-acetylglucosaminlytransferase | UDP-N-acetylglucosamine + Undecaprenyl-diphospho-N-acetylmuramoyl-L-alanyl-D-glutamyl-meso-2-6-diaminopimeloyl-D-alanyl-D-alanine ⇌ UDP + Undecaprenyl-diphospho-N-acetylmuramoyl--N-acetylglucosamine-L-ala-D-glu-meso-2-6-diaminopimeloyl-D-ala-D-ala | cytosol | 2.4.1.227 | CDE56014.1 | -
UDP-N-acetyl-D-glucosamine:N-acetyl-alpha-D-muramyl(oyl-L-Ala-gamma-D-Glu-L-Lys-D-Ala-D-Ala)-diphosphoundecaprenol 4-beta-N-acetylglucosaminlytransferase | UDP-N-acetylglucosamine + MurAc(oyl-L-Ala-D-gamma-Glu-L-Lys-D-Ala-D-Ala)-diphospho- undecaprenol ⇌ UDP + Undecaprenyl-diphospho-N-acetylmuramoyl-(N-acetylglucosamine)-L-alanyl-gamma-D-glutamyl-L-lysyl-D-alanyl-D-alanine | cytosol | 2.4.1.227 | CDE56014.1 | -
Undecaprenyl-diphospho-N-acetylmuramoyl-(N-acetylglucosamine)-L-alanyl-gamma-D-glutamyl-L-lysyl-D-alanyl-D-alanine:ammonia ligase (ADP-forming) | Undecaprenyl-diphospho-N-acetylmuramoyl-(N-acetylglucosamine)-L-alanyl-gamma-D-glutamyl-L-lysyl-D-alanyl-D-alanine + ATP + NH3 → Undecaprenyl-diphospho-N-acetylmuramoyl-(N-acetylglucosamine)-L-alanyl-D-isoglutaminyl-L-lysyl-D-alanyl-D-alanine + ADP + Phosphate + H+ | cytosol | 6.3.5.- | CDE52685.1 | -
Undecaprenyl-diphosphate phosphohydrolase | H2O + Bactoprenyl diphosphate → Phosphate + 2 H+ + Undecaprenylphosphate | cytosol | 3.6.1.27 | CDE53512.1 | -

Genes: CDE56014.1, CDE54823.1, CDE52685.1, CDE54731.1, CDE53512.1